One subsystem of P. pastoris model iMT1026 v3 (ymorningrock/ferulic-acid-tolerance), a genome-scale metabolic model of Komagataella phaffii GS115: 11 reactions and 8 genes.

1. xylose reductase, EC 1.1.1.21
   H+ + NADPH + D-Xylose → NADP + Xylitol  (cytosol)
   Genes: PAS_chr2-1_0573 or PAS_chr3_0744

2. xylitol dehydrogenase (D-xyulose-forming), EC 1.1.1.9
   NAD+ + Xylitol → H+ + NADH + D-Xylulose  (cytosol)

3. xylulokinase, EC 2.7.1.17
   ATP + D-Xylulose → H+ + ADP + D-Xylulose 5-phosphate  (cytosol)
   Genes: PAS_chr1-1_0280

4. Ribulose 5-phosphatase, EC 3.1.3.23
   H2O + D-Ribulose 5-phosphate → Phosphate + D-ribulose  (cytosol)

5. D-arabitol dehydrogenase (D-ribulose-forming), EC 1.1.1.11
   H+ + NADPH + D-ribulose → NADP + D-Arabitol  (cytosol)
   Genes: PAS_chr4_0433

6. D-ribulokinase, EC 2.7.1.47
   H+ + ADP + D-Ribulose 5-phosphate ⇌ ATP + D-ribulose  (cytosol)

7. D-arabitol dehydrogenase (D-ribulose-forming), EC 1.1.1.250
   H+ + NADH + D-ribulose → NAD+ + D-Arabitol  (cytosol) Closed in the default model.

8. L-rhamnose dehydrogenase
   NAD+ + L-rhamnose ⇌ H+ + NADH + L-rhamnono-1,4-lactone  (cytosol)
   Genes: PAS_chr4_0338

9. L-rhamnonic acid lactonase
   H2O + L-rhamnono-1,4-lactone ⇌ H+ + L-rhamnonate  (cytosol)
   Genes: PAS_chr4_0339

10. L-rhamnonate dehydratase
   L-rhamnonate → H2O + 2-keto-3-deoxy-L-rhamnonate  (cytosol)
   Genes: PAS_chr1-4_0075

11. 2-keto-3-deoxy-L-rhamnonate aldolase, EC 1.1.1.173
   2-keto-3-deoxy-L-rhamnonate → Pyruvate + L-Lactaldehyde  (cytosol)
   Genes: PAS_chr4_0341

Subsystem: Sugar alcohol and other sugar metabolism